One subsystem of EMBL GEMs Kurthia massiliensis JC30T, a genome-scale metabolic model of Kurthia massiliensis JC30T: 4 reactions and 5 genes.
The model file names no subsystems; reactions are grouped by the subsystem or pathway that their identifiers have in BiGG, VMH, KEGG or MetaCyc, so a group may be only a fragment of its pathway.

reaction | equation | compartment | EC | gene rule | PMID
L-alanine dehydrogenase | L-Alanine + H2O + NAD+ -> H+ + NADH + Ammonium + Pyruvate | cytosol | 1.4.1.1 | WP_010288290.1 | -
Carboxyspermidine dehydrogenase | L-Aspartate 4-semialdehyde + H+ + NADPH + Putrescine -> H2O + NADP+ + Carboxyspermidine | cytosol | 1.5.1.43 | WP_010287324.1 | -
Carboxynorspermidine decarboxylase | H+ + Carboxyspermidine -> CO2 + Spermidine | cytosol | 4.1.1.96 | WP_010287326.1 | -
Ornithine transacetylase | N2-Acetyl-L-ornithine + L-Glutamate <-> N-Acetyl-L-glutamate + Ornithine | cytosol | 2.3.1.35 | WP_010287725.1 or WP_010290263.1 | -

Subsystem: Amino Acid Metabolism